1328.24 (emmamglass/PATHGENN): Fatty acid biosynthesis
Organism: Streptococcus anginosus
36 reactions and 15 genes.
The model file names no subsystems; reactions are grouped by the subsystem or pathway that their identifiers have in BiGG, VMH, KEGG or MetaCyc, so a group may be only a fragment of its pathway.
Identifiers like sans:DK43_08700 are KEGG genes, often of other species, which seem to stand in for this genome's matching genes.

- ATP + Acetyl-CoA + H2CO3 → Malonyl-CoA + ADP + Phosphate + H+ in the cytosol. ACCOACr (EC 6.4.1.2), encoded by sans:DK43_08700 or sans:DK43_08705 or sans:DK43_08710 or sans:DK43_08720.
- H+ + Malonyl-CoA + ACP ⇌ Malonyl-acyl-carrierprotein- + CoA in the cytosol. FabD (EC 2.3.1.39, 2.3.1.85, 2.3.1.86), encoded by sans:DK43_08735.
- Butyryl-ACP + Malonyl-acyl-carrierprotein- ⇌ CO2 + 3-Oxohexanoyl-[acp] + ACP in the cytosol. 3-oxo-hexanoyl-[acyl-carrier protein] synthase (EC 2.3.1.179, 2.3.1.180, 2.3.1.41), encoded by sans:DK43_08725.
- D-3-Hydroxyhexanoyl-[acp] + NADP ⇌ 3-Oxohexanoyl-[acp] + NADPH in the cytosol. 3-Hydroxyhexanoyl-[Acyl-Carrier Protein] Reductase (EC 1.1.1.100, 2.3.1.85, 2.3.1.86), encoded by sans:DK43_07550 or sans:DK43_05585 or sans:DK43_08730.
- Myristoyl-ACP + Malonyl-acyl-carrierprotein- ⇌ CO2 + 3-oxohexadecanoyl-acp + ACP in the cytosol. 3-oxoacyl-[acyl-carrier-protein] synthase (EC 2.3.1.179, 2.3.1.180, 2.3.1.41), encoded by sans:DK43_08725.
- R-3-hydroxypalmitoyl-acyl-carrierprotein- + NADP + 2 H+ ⇌ 3-oxohexadecanoyl-acp + NADPH in the cytosol. (3R)-3-Hydroxypalmitoyl-[acyl-carrier-protein]:NADP+ oxidoreductase (EC 1.1.1.100, 2.3.1.85, 2.3.1.86), encoded by sans:DK43_07550 or sans:DK43_05585 or sans:DK43_08730.
- Octanoyl-ACP + Malonyl-acyl-carrierprotein- ⇌ CO2 + 3-oxodecanoyl-acp + ACP in the cytosol. 3-oxo-decanoyl-[acyl-carrier protein] synthase (EC 2.3.1.179, 2.3.1.180, 2.3.1.41), encoded by sans:DK43_08725.
- (R)-3-Hydroxydecanoyl-[acyl-carrier protein] + NADP ⇌ 3-oxodecanoyl-acp + NADPH + H+ in the cytosol. (3R)-3-Hydroxydecanoyl-[acyl-carrier-protein]:NADP+ oxidoreductase (EC 1.1.1.100, 2.3.1.85, 2.3.1.86), encoded by sans:DK43_07550 or sans:DK43_05585 or sans:DK43_08730.
- Dodecanoyl-ACP + Malonyl-acyl-carrierprotein- ⇌ CO2 + 3-oxotetradecanoyl-acp + ACP in the cytosol. Beta-Ketoacyl-Acp Synthetase (EC 2.3.1.179, 2.3.1.180, 2.3.1.41), encoded by sans:DK43_08725.
- HMA + NADP ⇌ 3-oxotetradecanoyl-acp + NADPH in the cytosol. 3-Oxo-Meristoyl-[Acyl-Carrier Protein] Reductase (EC 1.1.1.100, 2.3.1.85, 2.3.1.86), encoded by sans:DK43_07550 or sans:DK43_05585 or sans:DK43_08730.
- H+ + Hexanoyl-ACP + Malonyl-acyl-carrierprotein- ⇌ CO2 + 3-oxooctanoyl-acp + ACP in the cytosol. 3-oxo-octanoyl-[acyl-carrier protein] synthase (EC 2.3.1.179, 2.3.1.180, 2.3.1.41), encoded by sans:DK43_08725.
- (R)-3-Hydroxyoctanoyl-[acyl-carrier protein] + NADP ⇌ 3-oxooctanoyl-acp + NADPH + H+ in the cytosol. (3R)-3-Hydroxyoctanoyl-[acyl-carrier-protein]:NADP+ oxidoreductase (EC 1.1.1.100, 2.3.1.85, 2.3.1.86), encoded by sans:DK43_07550 or sans:DK43_05585 or sans:DK43_08730.
- Acetyl-ACP + Malonyl-acyl-carrierprotein- ⇌ CO2 + Acetoacetyl-ACP + ACP in the cytosol. Acetoacetyl-[Acyl-Carrier Protein] Synthase (EC 2.3.1.179, 2.3.1.180, 2.3.1.41), encoded by sans:DK43_08725.
- (R)-3-Hydroxybutanoyl-[acyl-carrier protein] + NADP ⇌ Acetoacetyl-ACP + NADPH in the cytosol. (3R)-3-Hydroxybutanoyl-[acyl-carrier protein]:NADP+ oxidoreductase (EC 1.1.1.100, 2.3.1.85, 2.3.1.86), encoded by sans:DK43_07550 or sans:DK43_05585 or sans:DK43_08730.
- Decanoyl-ACP + Malonyl-acyl-carrierprotein- ⇌ CO2 + 3-oxododecanoyl-acp + ACP in the cytosol. 3-oxo-dodecanoyl-[acyl-carrier protein] synthase (EC 2.3.1.179, 2.3.1.180, 2.3.1.41), encoded by sans:DK43_08725.
- D-3-Hydroxydodecanoyl-[acp] + NADP ⇌ 3-oxododecanoyl-acp + NADPH in the cytosol. 3-Oxo-Dodecanoyl-[Acyl-Carrier Protein] Reductase (EC 1.1.1.100, 2.3.1.85, 2.3.1.86), encoded by sans:DK43_07550 or sans:DK43_05585 or sans:DK43_08730.
- H+ + hexadecanoyl-acp + Malonyl-acyl-carrierprotein- ⇌ 3-Oxostearoyl-[acp] + CO2 + ACP in the cytosol. 3-Oxoacyl-[Acyl-Carrier-Protein] Synthase Homolog (EC 2.3.1.-, 2.3.1.179, 2.3.1.41), encoded by sans:DK43_08725.
- H2O + Octanoyl-ACP ⇌ octanoate + H+ + ACP in the cytosol. Fatty-Acyl-Acp Hydrolase (N-C8:0) (EC 3.1.2.-, 3.1.2.14), encoded by spei:EHW89_03780.
- H2O + Decanoyl-ACP ⇌ Decanoate + H+ + ACP in the cytosol. Fatty-Acyl-Acp Hydrolase (N-C10:0) (EC 3.1.2.-, 3.1.2.14), encoded by spei:EHW89_03780.
- H2O + Dodecanoyl-ACP ⇌ ddca + H+ + ACP in the cytosol. 3.1.2.21-RXN (EC 3.1.2.14), encoded by spei:EHW89_03780.
- Palmitate + ATP + CoA → Palmitoyl-CoA + PPi + AMP + H+ in the cytosol. Acyl-Coenzyme A Ligase (EC 6.2.1.3), encoded by bgm:CAL15_20670.
- Butyryl-ACP + NAD ⇌ But-2-enoyl-[acyl-carrier protein] + NADH + 2 H+ in the cytosol. 2enoyl-acp reductase (c4:0) (EC 1.3.1.9, 2.3.1.86), encoded by sans:DK43_08135 or sans:DK43_08740.
- (R)-3-Hydroxybutanoyl-[acyl-carrier protein] ⇌ H2O + But-2-enoyl-[acyl-carrier protein] in the cytosol. Crotonoyl-[Acyl-Carrier-Protein] Hydratase (EC 4.2.1.58), encoded by sans:DK43_08715.
- Myristoyl-ACP + NAD ⇌ (2E)-Tetradecenoyl-[acp] + NADH + 2 H+ in the cytosol. C-acyltransferase(decarboxylating, oxoacyl- and enoyl-reducing) (EC 1.3.1.9, 2.3.1.86), encoded by sans:DK43_08135 or sans:DK43_08740.
- HMA ⇌ H2O + (2E)-Tetradecenoyl-[acp] in the cytosol. Fatty-Acid Synthase (EC 2.3.1.85, 2.3.1.86, 4.2.1.59), encoded by sans:DK43_08715.
- Dodecanoyl-ACP + NAD ⇌ (2E)-Dodecenoyl-[acp] + NADH + 2 H+ in the cytosol. Trans Dodec-2-Enoyl-[Acp] Reductase (EC 1.3.1.9, 2.3.1.86), encoded by sans:DK43_08135 or sans:DK43_08740.
- D-3-Hydroxydodecanoyl-[acp] ⇌ H2O + (2E)-Dodecenoyl-[acp] in the cytosol. Fatty-Acid Synthase (EC 2.3.1.85, 2.3.1.86, 4.2.1.58), encoded by sans:DK43_08715.
- hexadecanoyl-acp + NAD ⇌ (2E)-Hexadecenoyl-[acp] + NADH + H+ in the cytosol. 2enoyl-acp reductase (c16:0) (EC 1.3.1.9, 2.3.1.86), encoded by sans:DK43_08135 or sans:DK43_08740.
- 2 H+ + R-3-hydroxypalmitoyl-acyl-carrierprotein- ⇌ H2O + (2E)-Hexadecenoyl-[acp] in the cytosol. Fatty-Acid Synthase (EC 2.3.1.85, 2.3.1.86, 4.2.1.61), encoded by sans:DK43_08715.
- Octanoyl-ACP + NAD ⇌ (2E)-Octenoyl-[acp] + NADH + H+ in the cytosol. Trans Oct-2-Enoyl-[Acp] Reductase (EC 1.3.1.9, 2.3.1.86), encoded by sans:DK43_08135 or sans:DK43_08740.
- (R)-3-Hydroxyoctanoyl-[acyl-carrier protein] ⇌ H2O + (2E)-Octenoyl-[acp] in the cytosol. Fatty-Acid Synthase (EC 2.3.1.85, 2.3.1.86, 4.2.1.58), encoded by sans:DK43_08715.
- Decanoyl-ACP + NAD ⇌ (2E)-Decenoyl-[acp] + NADH + 2 H+ in the cytosol. 2enoyl-acp reductase (c10:0) (EC 1.3.1.9, 2.3.1.86), encoded by sans:DK43_08135 or sans:DK43_08740.
- (2E)-Decenoyl-[acp] ⇌ cis-3-Decenoyl-[acyl-carrier protein] in the cytosol. decenoyl-[acyl-carrier-protein] delta2-trans-delta3-cis-isomerase (EC 5.3.3.14), encoded by sans:DK43_08760.
- (R)-3-Hydroxydecanoyl-[acyl-carrier protein] ⇌ H2O + H+ + (2E)-Decenoyl-[acp] in the cytosol. Fatty-Acid Synthase (EC 2.3.1.85, 2.3.1.86, 4.2.1.58), encoded by sans:DK43_08715.
- Hexanoyl-ACP + NAD ⇌ (2E)-Hexenoyl-[acp] + NADH + H+ in the cytosol. Trans Hex-2-Enoyl-[Acp]-Reductase (EC 1.3.1.9, 2.3.1.86), encoded by sans:DK43_08135 or sans:DK43_08740.
- D-3-Hydroxyhexanoyl-[acp] ⇌ H2O + (2E)-Hexenoyl-[acp] in the cytosol. Fatty-Acid Synthase (EC 2.3.1.85, 2.3.1.86, 4.2.1.58), encoded by sans:DK43_08715.